166486.0 (lanl/friendlyNets): Lysine biosynthesis
Organism: Roseburia intestinalis
13 reactions and 9 genes.
The model file names no subsystems; reactions are grouped by the subsystem or pathway that their identifiers have in BiGG, VMH, KEGG or MetaCyc, so a group may be only a fragment of its pathway.

1. L-aspartate-4-semialdehyde hydro-lyase [adding pyruvate and cyclizing; (2S,4S)-4-hydroxy-2,3,4,5-tetrahydrodipicolinate-forming], EC 4.3.3.7
   Pyruvate + L-Aspartate4-semialdehyde ⇌ (2S,4S)-4-Hydroxy-2,3,4,5-tetrahydrodipicolinate + H2O + H+  (cytosol)
   Genes: UQT29410.1

2. 2,3,4,5-tetrahydrodipicolinate:NADP+ 4-oxidoreductase
   H2O + NADP + tetrahydrodipicolinate ⇌ NADPH + H+ + (2S,4S)-4-Hydroxy-2,3,4,5-tetrahydrodipicolinate  (cytosol)
   Genes: UQT29409.1

3. 2,3,4,5-tetrahydrodipicolinate:NAD+ 4-oxidoreductase, EC 1.17.1.8
   H2O + NAD + tetrahydrodipicolinate ⇌ NADH + H+ + (2S,4S)-4-Hydroxy-2,3,4,5-tetrahydrodipicolinate  (cytosol)
   Genes: UQT29409.1

4. rxn03012, EC 3.5.99.-
   L-2-Amino-6-oxopimelate → H2O + H+ + tetrahydrodipicolinate  (cytosol)

5. 2,3,4,5-Tetrahydrodipicolinate:NADP+ oxidoreductase, EC 1.3.1.26
   NADP + tetrahydrodipicolinate ⇌ NADPH + H+ + Dihydrodipicolinate  (cytosol)
   Genes: UQT29409.1

6. Acetyl-CoA:L-2,3,4,5-tetrahydrodipicolinate N2-acetyltransferase, EC 2.3.1.89
   H2O + Acetyl-CoA + tetrahydrodipicolinate → CoA + L-2-Acetamido-6-oxopimelate  (cytosol)

7. Acetyl-L,L-diaminopimelate aminotransferase, EC 2.6.1.-
   L-2-Acetamido-6-oxopimelate + L-Glutamate → N-acetyl-LL-2,6-diaminopimelate + 2-Oxoglutarate  (cytosol)

8. LL-2,6-diaminoheptanedioate:2-oxoglutarate aminotransferase, EC 2.6.1.83
   2-Oxoglutarate + LL-2,6-Diaminopimelate → tetrahydrodipicolinate + H2O + L-Glutamate + H+  (cytosol)
   Genes: UQT29665.1

9. N6-Acetyl-LL-2,6-diaminoheptanedioate amidohydrolase, EC 3.5.1.47
   H2O + N-acetyl-LL-2,6-diaminopimelate → Acetate + LL-2,6-Diaminopimelate  (cytosol)

10. LL-2,6-Diaminoheptanedioate 2-epimerase, EC 5.1.1.7
   LL-2,6-Diaminopimelate ⇌ meso-2,6-Diaminopimelate  (cytosol)
   Genes: UQT32141.1 or UQT29212.1

11. UDP-N-acetylmuramoyl-L-alanyl-D-glutamate:(L)-meso-2,6-diaminoheptanedioate gamma-ligase (ADP-forming), EC 6.3.2.13
   UDP-N-acetylmuramoyl-L-alanyl-D-glutamate + ATP + meso-2,6-Diaminopimelate → UDP-N-acetylmuramoyl-L-alanyl-D-gamma-glutamyl-meso-2-6-diaminopimelate + ADP + Phosphate + H+  (cytosol)
   Genes: UQT29211.1 or UQT31937.1

12. UDP-N-acetylmuramoyl-L-alanyl-D-glutamyl-meso-2,6-diaminoheptanedioate:D-alanyl-D-alanine ligase(ADP-forming), EC 6.3.2.10, 6.3.2.15
   ATP + Ala-Ala + UDP-N-acetylmuramoyl-L-alanyl-D-gamma-glutamyl-meso-2-6-diaminopimelate → ADP + Phosphate + H+ + UDP-N-acetylmuramoyl-L-alanyl-D-glutamyl-6-carboxy-L-lysyl-D-alanyl- D-alanine  (cytosol)
   Genes: UQT29941.1

13. meso-2,6-diaminoheptanedioate carboxy-lyase (L-lysine-forming), EC 4.1.1.20
   H+ + meso-2,6-Diaminopimelate → CO2 + L-Lysine  (cytosol)
   Genes: UQT31440.1